DNA replication - Rickettsia prowazekii GvV257
KEGG pathway rpg03030
Organism: Rickettsia prowazekii GvV257 (Prokaryotes > Bacteria > Alphaproteobacteria > Rickettsia)
The steps and any description are KEGG's general ones. This genome's genes are matched to them by orthology.
Class: Genetic Information Processing > Replication and repair

A complex network of interacting proteins and enzymes is required for DNA replication. Generally, DNA replication follows a multistep enzymatic pathway. At the DNA replication fork, a DNA helicase (DnaB or MCM complex) precedes the DNA synthetic machinery and unwinds the duplex parental DNA in cooperation with the SSB or RPA. On the leading strand, replication occurs continuously in a 5 to 3 direction, whereas on the lagging strand, DNA replication occurs discontinuously by synthesis and joining of short Okazaki fragments. In prokaryotes, the leading strand replication apparatus consists of a DNA polymerase (pol III core), a sliding clamp (beta), and a clamp loader (gamma delta complex). The DNA primase (DnaG) is needed to form RNA primers. Normally, during replication of the lagging-strand DNA template, an RNA primer is removed either by an RNase H or by the 5 to 3 exonuclease activity of DNA pol I, and the DNA ligase joins the Okazaki fragments. In eukaryotes, three DNA polymerases (alpha, delta, and epsilon) have been identified. DNA primase forms a permanent complex with DNA polymerase alpha. PCNA and RFC function as a clamp and a clamp loader. FEN 1 and RNase H1 remove the RNA from the Okazaki fragments and DNA ligase I joins the DNA.

Genes:
MA5_00625: DNA polymerase III subunit epsilon [K02342; EC 2.7.7.7]
MA5_01275: DNA polymerase III subunits gamma and tau [K02343; EC 2.7.7.7]
MA5_02195: DNA polymerase III subunit delta' [K02341; EC 2.7.7.7]
holA (MA5_02285): DNA polymerase III subunit delta [K02340; EC 2.7.7.7]
MA5_01310: DNA polymerase III subunit chi [K02339; EC 2.7.7.7]
MA5_03395: DNA polymerase III subunit beta [K02338; EC 2.7.7.7]
MA5_03965: replicative DNA helicase [K02314; EC 5.6.2.3]
dnaG (MA5_01245): DNA primase [K02316; EC 2.7.7.101]
MA5_01135: single-stranded DNA-binding protein [K03111]
rnhA (MA5_00605): ribonuclease H [K03469; EC 3.1.26.4]
rnhB (MA5_02355): ribonuclease HII [K03470; EC 3.1.26.4]
ligA (MA5_00580): NAD-dependent DNA ligase LigA [K01972; EC 6.5.1.2]
